Nicotinate and nicotinamide metabolism - Chlamydia trachomatis L2b/UCH-1/proctitis
KEGG pathway ctl00760
Organism: Chlamydia trachomatis L2b/UCH-1/proctitis (Prokaryotes > Bacteria > Chlamydiota > Chlamydia)
Projected from a reference pathway through KEGG orthologs, so not all of it need apply to this organism.
Class: Metabolism > Metabolism of cofactors and vitamins

[Reactions]
* Nicotinate D-ribonucleotide => Nicotinate D-ribonucleoside. Nicotinate D-ribonucleotide + H2O <=> Nicotinate D-ribonucleoside + Orthophosphate (R03346, EC 3.1.3.5). Catalysed by 5'/3'-nucleotidase: surE (CTLon_0465).
* Nicotinamide D-ribonucleotide => Nicotinamide-beta-riboside. Nicotinamide D-ribonucleotide + H2O <=> Nicotinamide-beta-riboside + Orthophosphate (R02323, EC 3.1.3.5). Catalysed by 5'/3'-nucleotidase: surE.
